Glucosinolate biosynthesis in Synechocystis sp. PCC 6803
Subsystem of Path2Models BMID000000142211, a genome-scale metabolic model of Synechocystis sp. PCC 6803. It holds 3 reactions and 2 genes.
The model assigns no subsystems; reactions are grouped by the KEGG pathway of their KEGG reaction, so a group may be only a fragment of its pathway. Arrows are two-way because the pipeline did not curate directions.

1. L-Valine:2-oxoglutarate aminotransferase (MNXR32586_i), EC 2.6.1.42, 2.6.1.6
   3-methyl-2-oxobutanoate + L-glutamate <-> L-valine zwitterion + 2-oxoglutarate  (intracellular)
   Genes: SYNGTS_2829 or MetaCyc_GJOT_2875_MONOMER

2. L-Isoleucine:2-oxoglutarate aminotransferase (MNXR31743_i), EC 2.6.1.42, 2.6.1.67
   2-oxoglutarate + L-isoleucine zwitterion <-> (S)-3-methyl-2-oxovalerate + L-glutamate  (intracellular)
   Genes: SYNGTS_2829 or MetaCyc_GJOT_2875_MONOMER

3. L-Leucine:2-oxoglutarate aminotransferase (MNXR31792_i), EC 2.6.1.42, 2.6.1.6, 2.6.1.67
   4-methyl-2-oxopentanoate + L-glutamate <-> L-leucine zwitterion + 2-oxoglutarate  (intracellular)
   Genes: SYNGTS_2829 or MetaCyc_GJOT_2875_MONOMER

Genes: SYNGTS_2829, MetaCyc_GJOT_2875_MONOMER